One subsystem of 1735.0 (lanl/friendlyNets), a genome-scale metabolic model of Holdemanella biformis: 16 reactions and 15 genes.
The model file names no subsystems; reactions are grouped by the subsystem or pathway that their identifiers have in BiGG, VMH, KEGG or MetaCyc, so a group may be only a fragment of its pathway.

1. NAD+ phosphohydrolase, EC 3.6.1.22, 3.6.1.9
   H2O + NAD => AMP + 2 H+ + Nicotinamide ribonucleotide  (cytosol)
   Genes: WP_270464135.1

2. Nicotinamide ribonucleotide phosphohydrolase, EC 3.1.3.5
   Nicotinamide ribonucleotide + H2O => N-Ribosylnicotinamide + Phosphate  (cytosol)
   Genes: WP_270464679.1 or WP_270463205.1 or WP_270463207.1

3. N-Ribosylnicotinamide:orthophosphate ribosyltransferase, EC 2.4.2.1
   Phosphate + N-Ribosylnicotinamide <=> H+ + Nicotinamide + Ribose 1-phosphate  (cytosol)
   Genes: WP_270464864.1 or WP_118319836.1

4. Nicotinamide amidohydrolase, EC 3.5.1.19, 3.5.1.4
   Nicotinamide + H2O => Niacin + NH3  (cytosol)
   Genes: WP_118319272.1

5. nicotinic acid mononucleotide pyrophosphorylase, EC 2.4.2.11, 6.3.4.21
   H2O + ATP + PRPP + Niacin => ADP + Phosphate + PPi + H+ + Nicotinate ribonucleotide  (cytosol)
   Genes: WP_118319270.1

6. Nicotinate D-ribonucleotide phosphohydrolase, EC 3.1.3.5
   Nicotinate ribonucleotide + H2O => Nicotinate D-ribonucleoside + Phosphate  (cytosol)
   Genes: WP_270464679.1 or WP_270463205.1 or WP_270463207.1

7. Nicotinate D-ribonucleoside:orthophosphate ribosyltransferase, EC 2.4.2.1
   Phosphate + Nicotinate D-ribonucleoside <=> H+ + Niacin + Ribose 1-phosphate  (cytosol)
   Genes: WP_270464864.1 or WP_118319836.1

8. Nicotinate D-ribonucleotide:diphosphate phosphoribosyltransferase, EC 2.4.2.11
   PPi + Nicotinate ribonucleotide <=> PRPP + Niacin  (cytosol)
   Genes: WP_118319270.1

9. Nicotinate-nucleotide:pyrophosphate phosphoribosyltransferase (carboxylating), EC 2.4.2.19
   H+ + PRPP + Quinolinate => CO2 + PPi + Nicotinate ribonucleotide  (cytosol)
   Genes: WP_118318724.1

10. Nicotinamide-D-ribonucleotide amidohydrolase, EC 3.5.1.42
   H2O + Nicotinamide ribonucleotide <=> NH3 + Nicotinate ribonucleotide  (cytosol)
   Genes: WP_118010452.1

11. ATP:nicotinamide-nucleotide adenylyltransferase, EC 2.7.7.1, 2.7.7.18
   ATP + Nicotinate ribonucleotide <=> Deamido-NAD + PPi  (cytosol)
   Genes: WP_270464733.1

12. deamido-NAD+:ammonia ligase (AMP-forming), EC 6.3.1.5, 6.3.5.1
   ATP + NH3 + Deamido-NAD => NAD + PPi + AMP + 2 H+  (cytosol)
   Genes: WP_270464760.1

13. ATP:nicotinamide-nucleotide adenylyltransferase, EC 2.7.7.1, 2.7.7.18
   ATP + Nicotinamide ribonucleotide => NAD + PPi  (cytosol)
   Genes: WP_270464733.1

14. ATP:NAD+ 2'-phosphotransferase, EC 2.7.1.23
   ATP + NAD => NADP + ADP + H+  (cytosol)
   Genes: WP_003865677.1

15. L-aspartate:oxygen oxidoreductase, EC 1.4.3.16
   O2 + L-Aspartate => H2O2 + H+ + Iminoaspartate  (cytosol)
   Genes: WP_270464147.1

16. glycerone phosphate:iminosuccinate alkyltransferase (cyclizing), EC 2.5.1.72
   Glycerone-phosphate + Iminoaspartate => Quinolinate + 2 H2O + Phosphate  (cytosol)
   Genes: WP_003865602.1

Subsystem: Nicotinate and nicotinamide metabolism